# Tryptophan metabolism - Enterobacteriaceae bacterium FGI 57
KEGG pathway ebf00380
Organism: Enterobacteriaceae bacterium FGI 57 (Prokaryotes > Bacteria > Enterobacteria > unclassified Enterobacteriaceae)
The steps and any description are KEGG's general ones. This genome's genes are matched to them by orthology.
Class: Metabolism > Amino acid metabolism

[Reactions]
- 3-Hydroxyanthranilate => Cinnavalininate. 2 3-Hydroxyanthranilate + 4 Oxygen <=> Cinnavalininate + 2 Superoxide + 2 Hydrogen peroxide + 2 H+ (R02670, EC 1.11.1.21, 1.11.1.6). Catalysed by catalase: D782_2539; catalase-peroxidase: D782_4416.
- Indolepyruvate => Indole-3-acetaldehyde. Indolepyruvate <=> Indole-3-acetaldehyde + CO2 (R01974, EC 4.1.1.74). Catalysed by indolepyruvate decarboxylase: D782_1263.
- (Indol-3-yl)acetamide => Indole-3-acetate. (Indol-3-yl)acetamide + H2O <=> Indole-3-acetate + Ammonia (R03096, EC 3.5.1.4). Catalysed by amidase: D782_1302.
- 2-Oxoadipate => Glutaryl-CoA. 2-Oxoadipate + CoA + NAD+ <=> Glutaryl-CoA + CO2 + NADH + H+ (R01933, EC 1.2.1.-). Catalysed by dihydrolipoyl dehydrogenase: D782_3754; 2-oxoglutarate dehydrogenase E2 component (dihydrolipoamide succinyltransferase): D782_3130.
- Crotonoyl-CoA => (S)-3-Hydroxybutanoyl-CoA. (S)-3-Hydroxybutanoyl-CoA <=> Crotonoyl-CoA + H2O (R03026, EC 4.2.1.17). Catalysed by enoyl-CoA hydratase: D782_2327; 3-hydroxyacyl-CoA dehydrogenase / enoyl-CoA hydratase / 3-hydroxybutyryl-CoA epimerase: 3-hydroxyacyl-CoA dehydrogenase (D782_1326); 3-hydroxyacyl-CoA dehydrogenase / enoyl-CoA hydratase / 3-hydroxybutyryl-CoA epimerase / enoyl-CoA isomerase: D782_4309.
- (S)-3-Hydroxybutanoyl-CoA => Acetoacetyl-CoA. (S)-3-Hydroxybutanoyl-CoA + NAD+ <=> Acetoacetyl-CoA + NADH + H+ (R01975, EC 1.1.1.35). Catalysed by 3-hydroxyacyl-CoA dehydrogenase / enoyl-CoA hydratase / 3-hydroxybutyryl-CoA epimerase: 3-hydroxyacyl-CoA dehydrogenase; 3-hydroxyacyl-CoA dehydrogenase / enoyl-CoA hydratase / 3-hydroxybutyryl-CoA epimerase / enoyl-CoA isomerase: D782_4309.
- Acetoacetyl-CoA => Acetyl-CoA. 2 Acetyl-CoA <=> CoA + Acetoacetyl-CoA (R00238, EC 2.3.1.9). Catalysed by acetyl-CoA C-acetyltransferase: D782_0858.
